One subsystem of Lactobacillus casei 12A (Tjmoutinho/Lactobacillus), a genome-scale metabolic model of Lacticaseibacillus casei 12A: 11 reactions and 22 genes.
The model file names no subsystems; reactions are grouped by the subsystem or pathway that their identifiers have in BiGG, VMH, KEGG or MetaCyc, so a group may be only a fragment of its pathway.

1. (R)-Lactate:ferricytochrome-c 2-oxidoreductase, EC 1.1.2.4
   2 Cytochrome c3+ + D-Lactate <-> Pyruvate + 2 H+ + 2 Cytochrome c2+  (cytosol)
   Genes: 1051650_._8_._peg_._1035 or 1051650_._8_._peg_._2332

2. Pyruvate:oxygen 2-oxidoreductase (phosphorylating), EC 1.2.3.3
   O2 + Phosphate + Pyruvate + H+ -> CO2 + H2O2 + Acetylphosphate  (cytosol)
   Genes: 1051650_._8_._peg_._3120 or 1051650_._8_._peg_._3131 or 1051650_._8_._peg_._99

3. (R)-Lactate:NAD+ oxidoreductase, EC 1.1.1.28
   NAD + D-Lactate <-> NADH + Pyruvate + H+  (cytosol)
   Genes: (1051650_._8_._peg_._1035 or 1051650_._8_._peg_._2332) or (1051650_._8_._peg_._1035 or 1051650_._8_._peg_._2332)

4. (S)-Lactate:ferricytochrome-c 2-oxidoreductase, EC 1.1.2.3
   2 Cytochrome c3+ + L-Lactate <-> Pyruvate + 2 H+ + 2 Cytochrome c2+  (cytosol)
   Genes: 1051650_._8_._peg_._1930 or 1051650_._8_._peg_._2022 or 1051650_._8_._peg_._2159 or 1051650_._8_._peg_._2193

5. ATP:pyruvate,phosphate phosphotransferase, EC 2.7.9.1
   ATP + Phosphate + Pyruvate <-> PPi + AMP + Phosphoenolpyruvate + 2 H+  (cytosol)
   Genes: 1051650_._8_._peg_._1705

6. Acetyl-CoA:formate C-acetyltransferase, EC 2.3.1.54
   Acetyl-CoA + Formate <-> CoA + Pyruvate  (cytosol)
   Genes: 1051650_._8_._peg_._1891 or 1051650_._8_._peg_._1889

7. oxaloacetate carboxy-lyase (pyruvate-forming), EC 1.1.1.38, 1.1.1.40, 4.1.1.112
   Oxaloacetate + H+ -> CO2 + Pyruvate  (cytosol)
   Genes: 1051650_._8_._peg_._552 or 1051650_._8_._peg_._2124 or 1051650_._8_._peg_._2123 or 1051650_._8_._peg_._1721

8. (S)-lactaldehyde:NAD+ oxidoreductase, EC 1.2.1.-, 1.2.1.21, 1.2.1.22
   H2O + NAD + L-Lactaldehyde <-> NADH + 2 H+ + L-Lactate  (cytosol)
   Genes: 1051650_._8_._peg_._651

9. (S)-lactate acetaldehyde-lyase (formate-forming), EC 4.1.2.36
   L-Lactate <-> Formate + Acetaldehyde  (cytosol)
   Genes: 1051650_._8_._peg_._1647 or 1051650_._8_._peg_._2292

10. (S)-malate:NAD+ oxidoreductase (decarboxylating), EC 1.1.1.38, 1.1.1.39
   NAD + L-Malate -> NADH + CO2 + Pyruvate  (cytosol)
   Genes: 1051650_._8_._peg_._507

11. (S)-Malate:NADP+ oxidoreductase(oxaloacetate-decarboxylating), EC 1.1.1.40
   NADP + L-Malate -> NADPH + CO2 + Pyruvate  (cytosol)
   Genes: 1051650_._8_._peg_._2785 or 1051650_._8_._peg_._3119

Subsystem: Pyruvate metabolism